BiGGr 562_16372: Pentose phosphate pathway
Organism: Escherichia coli (genome 562.16372)
12 reactions and 14 genes.
The model file names no subsystems; reactions are grouped by the subsystem or pathway that their identifiers have in BiGG, VMH, KEGG or MetaCyc, so a group may be only a fragment of its pathway.

reaction | equation | compartment | EC | gene rule | PMID
glucose 6-phosphate dehydrogenase | D-glucopyranose 6-phosphate(2-) + NADP(3-) <-> 6-O-phosphonato-D-glucono-1,5-lactone(2-) + hydron + NADPH(4-) | cytosol | 1.1.1.363, 1.1.1.49 | GLMKKJFH_01824 | -
6-phosphogluconolactonase | 6-O-phosphonato-D-glucono-1,5-lactone(2-) + H2O -> 6-phosphonatooxy-D-gluconate + hydron | cytosol | 3.1.1.31 | GAP | -
6-phosphogluconate dehydratase | 6-phosphonatooxy-D-gluconate -> 2-dehydro-3-deoxy-6-phosphonato-D-gluconate(3-) + H2O | cytosol | 4.2.1.12 | GLMKKJFH_01823 | -
2-dehydro-3-deoxy-phosphogluconate aldolase | 2-dehydro-3-deoxy-6-phosphonato-D-gluconate(3-) -> glyceraldehyde 3-phosphate(2-) + pyruvate | cytosol | 4.1.2.14, 4.1.2.55 | GLMKKJFH_01822 | -
transaldolase | glyceraldehyde 3-phosphate(2-) + sedoheptulose 7-phosphate(2-) <-> D-erythrose 4-phosphate(2-) + beta-D-fructofuranose 6-phosphate(2-) | cytosol | 2.2.1.2 | GLMKKJFH_00007 or GLMKKJFH_02345 | -
Sedoheptulose 1,7-bisphosphate D-glyceraldehyde-3-phosphate-lyase | sedoheptulose 1,7-bisphosphate(4-) <-> glycerone phosphate(2-) + D-erythrose 4-phosphate(2-) | cytosol | 4.1.2, 4.1.2.13 | GLMKKJFH_02783 | -
transketolase | D-erythrose 4-phosphate(2-) + D-xylulose 5-phosphate(2-) <-> beta-D-fructofuranose 6-phosphate(2-) + glyceraldehyde 3-phosphate(2-) | cytosol | 2.2.1.1 | GLMKKJFH_02792 or GLMKKJFH_02346 | -
transketolase | D-ribofuranose 5-phosphate(2-) + D-xylulose 5-phosphate(2-) <-> glyceraldehyde 3-phosphate(2-) + sedoheptulose 7-phosphate(2-) | cytosol | 2.2.1.1 | GLMKKJFH_02792 or GLMKKJFH_02346 | -
phosphofructokinase (s7p) | ATP(4-) + sedoheptulose 7-phosphate(2-) -> ADP(3-) + hydron + sedoheptulose 1,7-bisphosphate(4-) | cytosol | 2.7.1, 2.7.1.11 | GLMKKJFH_03843 | -
phosphogluconate dehydrogenase | 6-phosphonatooxy-D-gluconate + NADP(3-) -> CO2 + NADPH(4-) + D-ribulose 5-phosphate(2-) | cytosol | 1.1.1.351, 1.1.1.44 | GLMKKJFH_01938 | -
ribulose 5-phosphate 3-epimerase | D-ribulose 5-phosphate(2-) <-> D-xylulose 5-phosphate(2-) | cytosol | 5.1.3.1 | GLMKKJFH_03262 | -
ribose-5-phosphate isomerase | D-ribofuranose 5-phosphate(2-) <-> D-ribulose 5-phosphate(2-) | cytosol | 5.3.1.6 | GLMKKJFH_02772 or GLMKKJFH_04025 | -

Genes: GLMKKJFH_03843, GLMKKJFH_01822, GLMKKJFH_03262, GLMKKJFH_00007, GLMKKJFH_02345, GLMKKJFH_02792, GLMKKJFH_02346, GLMKKJFH_01823, GLMKKJFH_01938, GLMKKJFH_01824, GLMKKJFH_02783, GLMKKJFH_02772, GLMKKJFH_04025, GAP